One subsystem of AGORA2 Streptococcus agalactiae LMG 15094, a genome-scale metabolic model of Streptococcus agalactiae LMG 15094, version 2.01: 3 reactions and 8 genes.

1. 3, 4-Dihydroxyphenylethyleneglycol:NAD+ Oxidoreductase, EC 1.1.1.1
   3,4-Dihydroxymandelaldehyde + proton + Nicotinamide adenine dinucleotide - reduced <=> 3,4-Dihydroxyphenylethyleneglycol + Nicotinamide adenine dinucleotide  (cytosol)
   Genes: SAG0090_RS113955 or SAG0090_RS113960 or QOR44_RS07990 [WP_001200719.1]
   Rhea 31150; KEGG R04880; MetaNetX MNXR94833

2. ATP:[protein]-L-tyrosine O-phosphotransferase (receptor-type)
   ATP + proton + Protein tyrosine <=> Protein Tyrosine Phosphate + ADP  (cytosol)
   Genes: WP_000162290.1 or WP_000728122.1 or WP_001215130.1

3. Tyrosine Transaminase, EC 2.6.1.1, 2.6.1.5, 2.6.1.57, 2.6.1.9
   2-Oxoglutarate + L-tyrosine <=> 3-(4-hydroxyphenyl)pyruvate + L-glutamate  (cytosol)
   Genes: 1154823.3.1260_18.peg or 1154823.3.246_21.peg
   KEGG R00734; MetaNetX MNXR105000

Genes: SAG0090_RS113955, SAG0090_RS113960, QOR44_RS07990, WP_000162290.1, WP_000728122.1, WP_001215130.1, 1154823.3.1260_18.peg, 1154823.3.246_21.peg

Subsystem: Tyrosine metabolism